Reactions with no subsystem in an organism or community that the file does not name (part 139 of 174)
Subsystem of irreversible_cochliobolus_maize_leaf_community (niazchebuet/mazie_CH), a genome-scale metabolic model of an organism or community that the file does not name. It holds 3767 reactions and 3447 genes.

3105. (rev) (MR00450[q]_REV)
   3-Indoleglyoxal + NADH + H+ -> Indole-3-Ketol + NAD  (q)
   Genes: GRMZM2G070279 or GRMZM2G002304 or GRMZM2G070279 or GRMZM2G344911 or GRMZM2G070279 or GRMZM2G445384 or GRMZM2G070279 or GRMZM2G018251 or GRMZM2G070279 or GRMZM2G316789 or GRMZM2G070279 or GRMZM2G374313 or GRMZM2G070279 or GRMZM2G097981 or GRMZM2G070279 or GRMZM2G000586 or GRMZM2G070279 or GRMZM2G403313 or GRMZM2G070279 or GRMZM2G152258 or GRMZM2G070279 or GRMZM2G358051 or GRMZM2G070279 or GRMZM2G135277 or GRMZM2G070279 or GRMZM2G118183 or GRMZM2G070279 or GRMZM2G416110 or GRMZM2G070279 or GRMZM2G099696 or GRMZM2G070279 or GRMZM2G025243 or GRMZM2G070279 or GRMZM2G059361 or GRMZM2G070279 or GRMZM5G853065 or GRMZM2G070279 or GRMZM2G141256 or GRMZM2G070279 or GRMZM2G128577 or GRMZM2G070279 or GRMZM2G308351 or GRMZM2G070279 or GRMZM2G109743 or GRMZM2G070279 or GRMZM2G053958 or GRMZM2G070279 or GRMZM2G147191 or GRMZM2G070279 or GRMZM2G076981 or GRMZM2G070279 or GRMZM2G006119 or GRMZM2G070279 or GRMZM2G025885 or GRMZM2G070279 or GRMZM2G018037 or GRMZM2G070279 or GRMZM2G041694 or GRMZM2G070279 or sca1 or GRMZM2G070279 or gpm720 or GRMZM2G070279 or GRMZM2G043602 or GRMZM2G070279 or GRMZM2G128146 or GRMZM2G070279 or gl8 or GRMZM2G070279 or fdh1 or GRMZM2G070279 or adh2 or GRMZM2G070279 or GRMZM2G047800 or GRMZM2G070279 or GRMZM2G087323 or GRMZM2G070279 or GRMZM2G149272 or GRMZM2G070279 or GRMZM2G005107 or GRMZM2G070279 or GRMZM2G065171 or GRMZM2G070279 or GRMZM2G108338 or GRMZM2G070279 or GRMZM2G351023 or GRMZM2G070279 or GRMZM2G069523 or GRMZM2G070279 or GRMZM2G003692 or GRMZM2G070279 or GRMZM2G308463 or GRMZM2G070279 or GRMZM2G066840 or GRMZM2G070279 or GRMZM2G154007 or GRMZM2G070279 or GRMZM2G397055 or GRMZM2G070279 or GRMZM2G141799 or GRMZM2G070279 or ts2 or GRMZM2G070279 or GRMZM2G464885 or GRMZM2G070279 or GRMZM2G152981 or GRMZM2G070279 or GRMZM2G152975 or GRMZM2G070279 or GRMZM2G115442 or GRMZM2G070279 or adh1 or GRMZM2G070279 or GRMZM2G156739 or GRMZM2G002304 or GRMZM2G344911 or GRMZM2G002304 or GRMZM2G445384 or GRMZM2G002304 or GRMZM2G018251 or GRMZM2G002304 or GRMZM2G316789 or GRMZM2G002304 or GRMZM2G374313 or GRMZM2G002304 or GRMZM2G097981 or GRMZM2G002304 or GRMZM2G000586 or GRMZM2G002304 or GRMZM2G403313 or GRMZM2G002304 or GRMZM2G152258 or GRMZM2G002304 or GRMZM2G358051 or GRMZM2G002304 or GRMZM2G135277 or GRMZM2G002304 or GRMZM2G118183 or GRMZM2G002304 or GRMZM2G416110 or GRMZM2G002304 or GRMZM2G099696 or GRMZM2G002304 or GRMZM2G025243 or GRMZM2G002304 or GRMZM2G059361 or GRMZM2G002304 or GRMZM5G853065 or GRMZM2G002304 or GRMZM2G141256 or GRMZM2G002304 or GRMZM2G128577 or GRMZM2G002304 or GRMZM2G308351 or GRMZM2G002304 or GRMZM2G109743 or GRMZM2G002304 or GRMZM2G053958 or GRMZM2G002304 or GRMZM2G147191 or GRMZM2G002304 or GRMZM2G076981 or GRMZM2G002304 or GRMZM2G006119 or GRMZM2G002304 or GRMZM2G025885 or GRMZM2G002304 or GRMZM2G018037 or GRMZM2G002304 or GRMZM2G041694 or GRMZM2G002304 or sca1 or GRMZM2G002304 or gpm720 or GRMZM2G002304 or GRMZM2G043602 or GRMZM2G002304 or GRMZM2G128146 or GRMZM2G002304 or gl8 or GRMZM2G002304 or fdh1 or GRMZM2G002304 or adh2 or GRMZM2G002304 or GRMZM2G047800 or GRMZM2G002304 or GRMZM2G087323 or GRMZM2G002304 or GRMZM2G149272 or GRMZM2G002304 or GRMZM2G005107 or GRMZM2G002304 or GRMZM2G065171 or GRMZM2G002304 or GRMZM2G108338 or GRMZM2G002304 or GRMZM2G351023 or GRMZM2G002304 or GRMZM2G069523 or GRMZM2G002304 or GRMZM2G003692 or GRMZM2G002304 or GRMZM2G308463 or GRMZM2G002304 or GRMZM2G066840 or GRMZM2G002304 or GRMZM2G154007 or GRMZM2G002304 or GRMZM2G397055 or GRMZM2G002304 or GRMZM2G141799 or GRMZM2G002304 or ts2 or GRMZM2G002304 or GRMZM2G464885 or GRMZM2G002304 or GRMZM2G152981 or GRMZM2G002304 or GRMZM2G152975 or GRMZM2G002304 or GRMZM2G115442 or GRMZM2G002304 or adh1 or GRMZM2G002304 or GRMZM2G156739 or GRMZM2G344911 or GRMZM2G445384 or GRMZM2G344911 or GRMZM2G018251 or GRMZM2G344911 or GRMZM2G316789 or GRMZM2G344911 or GRMZM2G374313 or GRMZM2G344911 or GRMZM2G097981 or GRMZM2G344911 or GRMZM2G000586 or GRMZM2G344911 or GRMZM2G403313 or GRMZM2G344911 or GRMZM2G152258 or GRMZM2G344911 or GRMZM2G358051 or GRMZM2G344911 or GRMZM2G135277 or GRMZM2G344911 or GRMZM2G118183 or GRMZM2G344911 or GRMZM2G416110 or GRMZM2G344911 or GRMZM2G099696 or GRMZM2G344911 or GRMZM2G025243 or GRMZM2G344911 or GRMZM2G059361 or GRMZM2G344911 or GRMZM5G853065 or GRMZM2G344911 or GRMZM2G141256 or GRMZM2G344911 or GRMZM2G128577 or GRMZM2G344911 or GRMZM2G308351 or GRMZM2G344911 or GRMZM2G109743 or GRMZM2G344911 or GRMZM2G053958 or GRMZM2G344911 or GRMZM2G147191 or GRMZM2G344911 or GRMZM2G076981 or GRMZM2G344911 or GRMZM2G006119 or GRMZM2G344911 or GRMZM2G025885 or GRMZM2G344911 or GRMZM2G018037 or GRMZM2G344911 or GRMZM2G041694 or GRMZM2G344911 or sca1 or GRMZM2G344911 or gpm720 or GRMZM2G344911 or GRMZM2G043602 or GRMZM2G344911 or GRMZM2G128146 or GRMZM2G344911 or gl8 or GRMZM2G344911 or fdh1 or GRMZM2G344911 or adh2 or GRMZM2G344911 or GRMZM2G047800 or GRMZM2G344911 or GRMZM2G087323 or GRMZM2G344911 or GRMZM2G149272 or GRMZM2G344911 or GRMZM2G005107 or GRMZM2G344911 or GRMZM2G065171 or GRMZM2G344911 or GRMZM2G108338 or GRMZM2G344911 or GRMZM2G351023 or GRMZM2G344911 or GRMZM2G069523 or GRMZM2G344911 or GRMZM2G003692 or GRMZM2G344911 or GRMZM2G308463 or GRMZM2G344911 or GRMZM2G066840 or GRMZM2G344911 or GRMZM2G154007 or GRMZM2G344911 or GRMZM2G397055 or GRMZM2G344911 or GRMZM2G141799 or GRMZM2G344911 or ts2 or GRMZM2G344911 or GRMZM2G464885 or GRMZM2G344911 or GRMZM2G152981 or GRMZM2G344911 or GRMZM2G152975 or GRMZM2G344911 or GRMZM2G115442 or GRMZM2G344911 or adh1 or GRMZM2G344911 or GRMZM2G156739 or GRMZM2G445384 or GRMZM2G018251 or GRMZM2G445384 or GRMZM2G316789 or GRMZM2G445384 or GRMZM2G374313 or GRMZM2G445384 or GRMZM2G097981 or GRMZM2G445384 or GRMZM2G000586 or GRMZM2G445384 or GRMZM2G403313 or GRMZM2G445384 or GRMZM2G152258 or GRMZM2G445384 or GRMZM2G358051 or GRMZM2G445384 or GRMZM2G135277 or GRMZM2G445384 or GRMZM2G118183 or GRMZM2G445384 or GRMZM2G416110 or GRMZM2G445384 or GRMZM2G099696 or GRMZM2G445384 or GRMZM2G025243 or GRMZM2G445384 or GRMZM2G059361 or GRMZM2G445384 or GRMZM5G853065 or GRMZM2G445384 or GRMZM2G141256 or GRMZM2G445384 or GRMZM2G128577 or GRMZM2G445384 or GRMZM2G308351 or GRMZM2G445384 or GRMZM2G109743 or GRMZM2G445384 or GRMZM2G053958 or GRMZM2G445384 or GRMZM2G147191 or GRMZM2G445384 or GRMZM2G076981 or GRMZM2G445384 or GRMZM2G006119 or GRMZM2G445384 or GRMZM2G025885 or GRMZM2G445384 or GRMZM2G018037 or GRMZM2G445384 or GRMZM2G041694 or GRMZM2G445384 or sca1 or GRMZM2G445384 or gpm720 or GRMZM2G445384 or GRMZM2G043602 or GRMZM2G445384 or GRMZM2G128146 or GRMZM2G445384 or gl8 or GRMZM2G445384 or fdh1 or GRMZM2G445384 or adh2 or GRMZM2G445384 or GRMZM2G047800 or GRMZM2G445384 or GRMZM2G087323 or GRMZM2G445384 or GRMZM2G149272 or GRMZM2G445384 or GRMZM2G005107 or GRMZM2G445384 or GRMZM2G065171 or GRMZM2G445384 or GRMZM2G108338 or GRMZM2G445384 or GRMZM2G351023 or GRMZM2G445384 or GRMZM2G069523 or GRMZM2G445384 or GRMZM2G003692 or GRMZM2G445384 or GRMZM2G308463 or GRMZM2G445384 or GRMZM2G066840 or GRMZM2G445384 or GRMZM2G154007 or GRMZM2G445384 or GRMZM2G397055 or GRMZM2G445384 or GRMZM2G141799 or GRMZM2G445384 or ts2 or GRMZM2G445384 or GRMZM2G464885 or GRMZM2G445384 or GRMZM2G152981 or GRMZM2G445384 or GRMZM2G152975 or GRMZM2G445384 or GRMZM2G115442 or GRMZM2G445384 or adh1 or GRMZM2G445384 or GRMZM2G156739 or GRMZM2G018251 or GRMZM2G316789 or GRMZM2G018251 or GRMZM2G374313 or GRMZM2G018251 or GRMZM2G097981 or GRMZM2G018251 or GRMZM2G000586 or GRMZM2G018251 or GRMZM2G403313 or GRMZM2G018251 or GRMZM2G152258 or GRMZM2G018251 or GRMZM2G358051 or GRMZM2G018251 or GRMZM2G135277 or GRMZM2G018251 or GRMZM2G118183 or GRMZM2G018251 or GRMZM2G416110 or GRMZM2G018251 or GRMZM2G099696 or GRMZM2G018251 or GRMZM2G025243 or GRMZM2G018251 or GRMZM2G059361 or GRMZM2G018251 or GRMZM5G853065 or GRMZM2G018251 or GRMZM2G141256 or GRMZM2G018251 or GRMZM2G128577 or GRMZM2G018251 or GRMZM2G308351 or GRMZM2G018251 or GRMZM2G109743 or GRMZM2G018251 or GRMZM2G053958 or GRMZM2G018251 or GRMZM2G147191 or GRMZM2G018251 or GRMZM2G076981 or GRMZM2G018251 or GRMZM2G006119 or GRMZM2G018251 or GRMZM2G025885 or GRMZM2G018251 or GRMZM2G018037 or GRMZM2G018251 or GRMZM2G041694 or GRMZM2G018251 or sca1 or GRMZM2G018251 or gpm720 or GRMZM2G018251 or GRMZM2G043602 or GRMZM2G018251 or GRMZM2G128146 or GRMZM2G018251 or gl8 or GRMZM2G018251 or fdh1 or GRMZM2G018251 or adh2 or GRMZM2G018251 or GRMZM2G047800 or GRMZM2G018251 or GRMZM2G087323 or GRMZM2G018251 or GRMZM2G149272 or GRMZM2G018251 or GRMZM2G005107 or GRMZM2G018251 or GRMZM2G065171 or GRMZM2G018251 or GRMZM2G108338 or GRMZM2G018251 or GRMZM2G351023 or GRMZM2G018251 or GRMZM2G069523 or GRMZM2G018251 or GRMZM2G003692 or GRMZM2G018251 or GRMZM2G308463 or GRMZM2G018251 or GRMZM2G066840 or GRMZM2G018251 or GRMZM2G154007 or GRMZM2G018251 or GRMZM2G397055 or GRMZM2G018251 or GRMZM2G141799 or GRMZM2G018251 or ts2 or GRMZM2G018251 or GRMZM2G464885 or GRMZM2G018251 or GRMZM2G152981 or GRMZM2G018251 or GRMZM2G152975 or GRMZM2G018251 or GRMZM2G115442 or GRMZM2G018251 or adh1 or GRMZM2G018251 or GRMZM2G156739 or GRMZM2G316789 or GRMZM2G374313 or GRMZM2G316789 or GRMZM2G097981 or GRMZM2G316789 or GRMZM2G000586 or GRMZM2G316789 or GRMZM2G403313 or GRMZM2G316789 or GRMZM2G152258 or GRMZM2G316789 or GRMZM2G358051 or GRMZM2G316789 or GRMZM2G135277 or GRMZM2G316789 or GRMZM2G118183 or GRMZM2G316789 or GRMZM2G416110 or GRMZM2G316789 or GRMZM2G099696 or GRMZM2G316789 or GRMZM2G025243 or GRMZM2G316789 or GRMZM2G059361 or GRMZM2G316789 or GRMZM5G853065 or GRMZM2G316789 or GRMZM2G141256 or GRMZM2G316789 or GRMZM2G128577 or GRMZM2G316789 or GRMZM2G308351 or GRMZM2G316789 or GRMZM2G109743 or GRMZM2G316789 or GRMZM2G053958 or GRMZM2G316789 or GRMZM2G147191 or GRMZM2G316789 or GRMZM2G076981 or GRMZM2G316789 or GRMZM2G006119 or GRMZM2G316789 or GRMZM2G025885 or GRMZM2G316789 or GRMZM2G018037 or GRMZM2G316789 or GRMZM2G041694 or GRMZM2G316789 or sca1 or GRMZM2G316789 or gpm720 or GRMZM2G316789 or GRMZM2G043602 or GRMZM2G316789 or GRMZM2G128146 or GRMZM2G316789 or gl8 or GRMZM2G316789 or fdh1 or GRMZM2G316789 or adh2 or GRMZM2G316789 or GRMZM2G047800 or GRMZM2G316789 or GRMZM2G087323 or GRMZM2G316789 or GRMZM2G149272 or GRMZM2G316789 or GRMZM2G005107 or GRMZM2G316789 or GRMZM2G065171 or GRMZM2G316789 or GRMZM2G108338 or GRMZM2G316789 or GRMZM2G351023 or GRMZM2G316789 or GRMZM2G069523 or GRMZM2G316789 or GRMZM2G003692 or GRMZM2G316789 or GRMZM2G308463 or GRMZM2G316789 or GRMZM2G066840 or GRMZM2G316789 or GRMZM2G154007 or GRMZM2G316789 or GRMZM2G397055 or GRMZM2G316789 or GRMZM2G141799 or GRMZM2G316789 or ts2 or GRMZM2G316789 or GRMZM2G464885 or GRMZM2G316789 or GRMZM2G152981 or GRMZM2G316789 or GRMZM2G152975 or GRMZM2G316789 or GRMZM2G115442 or GRMZM2G316789 or adh1 or GRMZM2G316789 or GRMZM2G156739 or GRMZM2G374313 or GRMZM2G097981 or GRMZM2G374313 or GRMZM2G000586 or GRMZM2G374313 or GRMZM2G403313 or GRMZM2G374313 or GRMZM2G152258 or GRMZM2G374313 or GRMZM2G358051 or GRMZM2G374313 or GRMZM2G135277 or GRMZM2G374313 or GRMZM2G118183 or GRMZM2G374313 or GRMZM2G416110 or GRMZM2G374313 or GRMZM2G099696 or GRMZM2G374313 or GRMZM2G025243 or GRMZM2G374313 or GRMZM2G059361 or GRMZM2G374313 or GRMZM5G853065 or GRMZM2G374313 or GRMZM2G141256 or GRMZM2G374313 or GRMZM2G128577 or GRMZM2G374313 or GRMZM2G308351 or GRMZM2G374313 or GRMZM2G109743 or GRMZM2G374313 or GRMZM2G053958 or GRMZM2G374313 or GRMZM2G147191 or GRMZM2G374313 or GRMZM2G076981 or GRMZM2G374313 or GRMZM2G006119 or GRMZM2G374313 or GRMZM2G025885 or GRMZM2G374313 or GRMZM2G018037 or GRMZM2G374313 or GRMZM2G041694 or GRMZM2G374313 or sca1 or GRMZM2G374313 or gpm720 or GRMZM2G374313 or GRMZM2G043602 or GRMZM2G374313 or GRMZM2G128146 or GRMZM2G374313 or gl8 or GRMZM2G374313 or fdh1 or GRMZM2G374313 or adh2 or GRMZM2G374313 or GRMZM2G047800 or GRMZM2G374313 or GRMZM2G087323 or GRMZM2G374313 or GRMZM2G149272 or GRMZM2G374313 or GRMZM2G005107 or GRMZM2G374313 or GRMZM2G065171 or GRMZM2G374313 or GRMZM2G108338 or GRMZM2G374313 or GRMZM2G351023 or GRMZM2G374313 or GRMZM2G069523 or GRMZM2G374313 or GRMZM2G003692 or GRMZM2G374313 or GRMZM2G308463 or GRMZM2G374313 or GRMZM2G066840 or GRMZM2G374313 or GRMZM2G154007 or GRMZM2G374313 or GRMZM2G397055 or GRMZM2G374313 or GRMZM2G141799 or GRMZM2G374313 or ts2 or GRMZM2G374313 or GRMZM2G464885 or GRMZM2G374313 or GRMZM2G152981 or GRMZM2G374313 or GRMZM2G152975 or GRMZM2G374313 or GRMZM2G115442 or GRMZM2G374313 or adh1 or GRMZM2G374313 or GRMZM2G156739 or GRMZM2G097981 or GRMZM2G000586 or GRMZM2G097981 or GRMZM2G403313 or GRMZM2G097981 or GRMZM2G152258 or GRMZM2G097981 or GRMZM2G358051 or GRMZM2G097981 or GRMZM2G135277 or GRMZM2G097981 or GRMZM2G118183 or GRMZM2G097981 or GRMZM2G416110 or GRMZM2G097981 or GRMZM2G099696 or GRMZM2G097981 or GRMZM2G025243 or GRMZM2G097981 or GRMZM2G059361 or GRMZM2G097981 or GRMZM5G853065 or GRMZM2G097981 or GRMZM2G141256 or GRMZM2G097981 or GRMZM2G128577 or GRMZM2G097981 or GRMZM2G308351 or GRMZM2G097981 or GRMZM2G109743 or GRMZM2G097981 or GRMZM2G053958 or GRMZM2G097981 or GRMZM2G147191 or GRMZM2G097981 or GRMZM2G076981 or GRMZM2G097981 or GRMZM2G006119 or GRMZM2G097981 or GRMZM2G025885 or GRMZM2G097981 or GRMZM2G018037 or GRMZM2G097981 or GRMZM2G041694 or GRMZM2G097981 or sca1 or GRMZM2G097981 or gpm720 or GRMZM2G097981 or GRMZM2G043602 or GRMZM2G097981 or GRMZM2G128146 or GRMZM2G097981 or gl8 or GRMZM2G097981 or fdh1 or GRMZM2G097981 or adh2 or GRMZM2G097981 or GRMZM2G047800 or GRMZM2G097981 or GRMZM2G087323 or GRMZM2G097981 or GRMZM2G149272 or GRMZM2G097981 or GRMZM2G005107 or GRMZM2G097981 or GRMZM2G065171 or GRMZM2G097981 or GRMZM2G108338 or GRMZM2G097981 or GRMZM2G351023 or GRMZM2G097981 or GRMZM2G069523 or GRMZM2G097981 or GRMZM2G003692 or GRMZM2G097981 or GRMZM2G308463 or GRMZM2G097981 or GRMZM2G066840 or GRMZM2G097981 or GRMZM2G154007 or GRMZM2G097981 or GRMZM2G397055 or GRMZM2G097981 or GRMZM2G141799 or GRMZM2G097981 or ts2 or GRMZM2G097981 or GRMZM2G464885 or GRMZM2G097981 or GRMZM2G152981 or GRMZM2G097981 or GRMZM2G152975 or GRMZM2G097981 or GRMZM2G115442 or GRMZM2G097981 or adh1 or GRMZM2G097981 or GRMZM2G156739 or GRMZM2G000586 or GRMZM2G403313 or GRMZM2G000586 or GRMZM2G152258 or GRMZM2G000586 or GRMZM2G358051 or GRMZM2G000586 or GRMZM2G135277 or GRMZM2G000586 or GRMZM2G118183 or GRMZM2G000586 or GRMZM2G416110 or GRMZM2G000586 or GRMZM2G099696 or GRMZM2G000586 or GRMZM2G025243 or GRMZM2G000586 or GRMZM2G059361 or GRMZM2G000586 or GRMZM5G853065 or GRMZM2G000586 or GRMZM2G141256 or GRMZM2G000586 or GRMZM2G128577 or GRMZM2G000586 or GRMZM2G308351 or GRMZM2G000586 or GRMZM2G109743 or GRMZM2G000586 or GRMZM2G053958 or GRMZM2G000586 or GRMZM2G147191 or GRMZM2G000586 or GRMZM2G076981 or GRMZM2G000586 or GRMZM2G006119 or GRMZM2G000586 or GRMZM2G025885 or GRMZM2G000586 or GRMZM2G018037 or GRMZM2G000586 or GRMZM2G041694 or GRMZM2G000586 or sca1 or GRMZM2G000586 or gpm720 or GRMZM2G000586 or GRMZM2G043602 or GRMZM2G000586 or GRMZM2G128146 or GRMZM2G000586 or gl8 or GRMZM2G000586 or fdh1 or GRMZM2G000586 or adh2 or GRMZM2G000586 or GRMZM2G047800 or GRMZM2G000586 or GRMZM2G087323 or GRMZM2G000586 or GRMZM2G149272 or GRMZM2G000586 or GRMZM2G005107 or GRMZM2G000586 or GRMZM2G065171 or GRMZM2G000586 or GRMZM2G108338 or GRMZM2G000586 or GRMZM2G351023 or GRMZM2G000586 or GRMZM2G069523 or GRMZM2G000586 or GRMZM2G003692 or GRMZM2G000586 or GRMZM2G308463 or GRMZM2G000586 or GRMZM2G066840 or GRMZM2G000586 or GRMZM2G154007 or GRMZM2G000586 or GRMZM2G397055 or GRMZM2G000586 or GRMZM2G141799 or GRMZM2G000586 or ts2 or GRMZM2G000586 or GRMZM2G464885 or GRMZM2G000586 or GRMZM2G152981 or GRMZM2G000586 or GRMZM2G152975 or GRMZM2G000586 or GRMZM2G115442 or GRMZM2G000586 or adh1 or GRMZM2G000586 or GRMZM2G156739 or GRMZM2G403313 or GRMZM2G152258 or GRMZM2G403313 or GRMZM2G358051 or GRMZM2G403313 or GRMZM2G135277 or GRMZM2G403313 or GRMZM2G118183 or GRMZM2G403313 or GRMZM2G416110 or GRMZM2G403313 or GRMZM2G099696 or GRMZM2G403313 or GRMZM2G025243 or GRMZM2G403313 or GRMZM2G059361 or GRMZM2G403313 or GRMZM5G853065 or GRMZM2G403313 or GRMZM2G141256 or GRMZM2G403313 or GRMZM2G128577 or GRMZM2G403313 or GRMZM2G308351 or GRMZM2G403313 or GRMZM2G109743 or GRMZM2G403313 or GRMZM2G053958 or GRMZM2G403313 or GRMZM2G147191 or GRMZM2G403313 or GRMZM2G076981 or GRMZM2G403313 or GRMZM2G006119 or GRMZM2G403313 or GRMZM2G025885 or GRMZM2G403313 or GRMZM2G018037 or GRMZM2G403313 or GRMZM2G041694 or GRMZM2G403313 or sca1 or GRMZM2G403313 or gpm720 or GRMZM2G403313 or GRMZM2G043602 or GRMZM2G403313 or GRMZM2G128146 or GRMZM2G403313 or gl8 or GRMZM2G403313 or fdh1 or GRMZM2G403313 or adh2 or GRMZM2G403313 or GRMZM2G047800 or GRMZM2G403313 or GRMZM2G087323 or GRMZM2G403313 or GRMZM2G149272 or GRMZM2G403313 or GRMZM2G005107 or GRMZM2G403313 or GRMZM2G065171 or GRMZM2G403313 or GRMZM2G108338 or GRMZM2G403313 or GRMZM2G351023 or GRMZM2G403313 or GRMZM2G069523 or GRMZM2G403313 or GRMZM2G003692 or GRMZM2G403313 or GRMZM2G308463 or GRMZM2G403313 or GRMZM2G066840 or GRMZM2G403313 or GRMZM2G154007 or GRMZM2G403313 or GRMZM2G397055 or GRMZM2G403313 or GRMZM2G141799 or GRMZM2G403313 or ts2 or GRMZM2G403313 or GRMZM2G464885 or GRMZM2G403313 or GRMZM2G152981 or GRMZM2G403313 or GRMZM2G152975 or GRMZM2G403313 or GRMZM2G115442 or GRMZM2G403313 or adh1 or GRMZM2G403313 or GRMZM2G156739 or GRMZM2G152258 or GRMZM2G358051 or GRMZM2G152258 or GRMZM2G135277 or GRMZM2G152258 or GRMZM2G118183 or GRMZM2G152258 or GRMZM2G416110 or GRMZM2G152258 or GRMZM2G099696 or GRMZM2G152258 or GRMZM2G025243 or GRMZM2G152258 or GRMZM2G059361 or GRMZM2G152258 or GRMZM5G853065 or GRMZM2G152258 or GRMZM2G141256 or GRMZM2G152258 or GRMZM2G128577 or GRMZM2G152258 or GRMZM2G308351 or GRMZM2G152258 or GRMZM2G109743 or GRMZM2G152258 or GRMZM2G053958 or GRMZM2G152258 or GRMZM2G147191 or GRMZM2G152258 or GRMZM2G076981 or GRMZM2G152258 or GRMZM2G006119 or GRMZM2G152258 or GRMZM2G025885 or GRMZM2G152258 or GRMZM2G018037 or GRMZM2G152258 or GRMZM2G041694 or GRMZM2G152258 or sca1 or GRMZM2G152258 or gpm720 or GRMZM2G152258 or GRMZM2G043602 or GRMZM2G152258 or GRMZM2G128146 or GRMZM2G152258 or gl8 or GRMZM2G152258 or fdh1 or GRMZM2G152258 or adh2 or GRMZM2G152258 or GRMZM2G047800 or GRMZM2G152258 or GRMZM2G087323 or GRMZM2G152258 or GRMZM2G149272 or GRMZM2G152258 or GRMZM2G005107 or GRMZM2G152258 or GRMZM2G065171 or GRMZM2G152258 or GRMZM2G108338 or GRMZM2G152258 or GRMZM2G351023 or GRMZM2G152258 or GRMZM2G069523 or GRMZM2G152258 or GRMZM2G003692 or GRMZM2G152258 or GRMZM2G308463 or GRMZM2G152258 or GRMZM2G066840 or GRMZM2G152258 or GRMZM2G154007 or GRMZM2G152258 or GRMZM2G397055 or GRMZM2G152258 or GRMZM2G141799 or GRMZM2G152258 or ts2 or GRMZM2G152258 or GRMZM2G464885 or GRMZM2G152258 or GRMZM2G152981 or GRMZM2G152258 or GRMZM2G152975 or GRMZM2G152258 or GRMZM2G115442 or GRMZM2G152258 or adh1 or GRMZM2G152258 or GRMZM2G156739 or GRMZM2G358051 or GRMZM2G135277 or GRMZM2G358051 or GRMZM2G118183 or GRMZM2G358051 or GRMZM2G416110 or GRMZM2G358051 or GRMZM2G099696 or GRMZM2G358051 or GRMZM2G025243 or GRMZM2G358051 or GRMZM2G059361 or GRMZM2G358051 or GRMZM5G853065 or GRMZM2G358051 or GRMZM2G141256 or GRMZM2G358051 or GRMZM2G128577 or GRMZM2G358051 or GRMZM2G308351 or GRMZM2G358051 or GRMZM2G109743 or GRMZM2G358051 or GRMZM2G053958 or GRMZM2G358051 or GRMZM2G147191 or GRMZM2G358051 or GRMZM2G076981 or GRMZM2G358051 or GRMZM2G006119 or GRMZM2G358051 or GRMZM2G025885 or GRMZM2G358051 or GRMZM2G018037 or GRMZM2G358051 or GRMZM2G041694 or GRMZM2G358051 or sca1 or GRMZM2G358051 or gpm720 or GRMZM2G358051 or GRMZM2G043602 or GRMZM2G358051 or GRMZM2G128146 or GRMZM2G358051 or gl8 or GRMZM2G358051 or fdh1 or GRMZM2G358051 or adh2 or GRMZM2G358051 or GRMZM2G047800 or GRMZM2G358051 or GRMZM2G087323 or GRMZM2G358051 or GRMZM2G149272 or GRMZM2G358051 or GRMZM2G005107 or GRMZM2G358051 or GRMZM2G065171 or GRMZM2G358051 or GRMZM2G108338 or GRMZM2G358051 or GRMZM2G351023 or GRMZM2G358051 or GRMZM2G069523 or GRMZM2G358051 or GRMZM2G003692 or GRMZM2G358051 or GRMZM2G308463 or GRMZM2G358051 or GRMZM2G066840 or GRMZM2G358051 or GRMZM2G154007 or GRMZM2G358051 or GRMZM2G397055 or GRMZM2G358051 or GRMZM2G141799 or GRMZM2G358051 or ts2 or GRMZM2G358051 or GRMZM2G464885 or GRMZM2G358051 or GRMZM2G152981 or GRMZM2G358051 or GRMZM2G152975 or GRMZM2G358051 or GRMZM2G115442 or GRMZM2G358051 or adh1 or GRMZM2G358051 or GRMZM2G156739 or GRMZM2G135277 or GRMZM2G118183 or GRMZM2G135277 or GRMZM2G416110 or GRMZM2G135277 or GRMZM2G099696 or GRMZM2G135277 or GRMZM2G025243 or GRMZM2G135277 or GRMZM2G059361 or GRMZM2G135277 or GRMZM5G853065 or GRMZM2G135277 or GRMZM2G141256 or GRMZM2G135277 or GRMZM2G128577 or GRMZM2G135277 or GRMZM2G308351 or GRMZM2G135277 or GRMZM2G109743 or GRMZM2G135277 or GRMZM2G053958 or GRMZM2G135277 or GRMZM2G147191 or GRMZM2G135277 or GRMZM2G076981 or GRMZM2G135277 or GRMZM2G006119 or GRMZM2G135277 or GRMZM2G025885 or GRMZM2G135277 or GRMZM2G018037 or GRMZM2G135277 or GRMZM2G041694 or GRMZM2G135277 or sca1 or GRMZM2G135277 or gpm720 or GRMZM2G135277 or GRMZM2G043602 or GRMZM2G135277 or GRMZM2G128146 or GRMZM2G135277 or gl8 or GRMZM2G135277 or fdh1 or GRMZM2G135277 or adh2 or GRMZM2G135277 or GRMZM2G047800 or GRMZM2G135277 or GRMZM2G087323 or GRMZM2G135277 or GRMZM2G149272 or GRMZM2G135277 or GRMZM2G005107 or GRMZM2G135277 or GRMZM2G065171 or GRMZM2G135277 or GRMZM2G108338 or GRMZM2G135277 or GRMZM2G351023 or GRMZM2G135277 or GRMZM2G069523 or GRMZM2G135277 or GRMZM2G003692 or GRMZM2G135277 or GRMZM2G308463 or GRMZM2G135277 or GRMZM2G066840 or GRMZM2G135277 or GRMZM2G154007 or GRMZM2G135277 or GRMZM2G397055 or GRMZM2G135277 or GRMZM2G141799 or GRMZM2G135277 or ts2 or GRMZM2G135277 or GRMZM2G464885 or GRMZM2G135277 or GRMZM2G152981 or GRMZM2G135277 or GRMZM2G152975 or GRMZM2G135277 or GRMZM2G115442 or GRMZM2G135277 or adh1 or GRMZM2G135277 or GRMZM2G156739 or GRMZM2G118183 or GRMZM2G416110 or GRMZM2G118183 or GRMZM2G099696 or GRMZM2G118183 or GRMZM2G025243 or GRMZM2G118183 or GRMZM2G059361 or GRMZM2G118183 or GRMZM5G853065 or GRMZM2G118183 or GRMZM2G141256 or GRMZM2G118183 or GRMZM2G128577 or GRMZM2G118183 or GRMZM2G308351 or GRMZM2G118183 or GRMZM2G109743 or GRMZM2G118183 or GRMZM2G053958 or GRMZM2G118183 or GRMZM2G147191 or GRMZM2G118183 or GRMZM2G076981 or GRMZM2G118183 or GRMZM2G006119 or GRMZM2G118183 or GRMZM2G025885 or GRMZM2G118183 or GRMZM2G018037 or GRMZM2G118183 or GRMZM2G041694 or GRMZM2G118183 or sca1 or GRMZM2G118183 or gpm720 or GRMZM2G118183 or GRMZM2G043602 or GRMZM2G118183 or GRMZM2G128146 or GRMZM2G118183 or gl8 or GRMZM2G118183 or fdh1 or GRMZM2G118183 or adh2 or GRMZM2G118183 or GRMZM2G047800 or GRMZM2G118183 or GRMZM2G087323 or GRMZM2G118183 or GRMZM2G149272 or GRMZM2G118183 or GRMZM2G005107 or GRMZM2G118183 or GRMZM2G065171 or GRMZM2G118183 or GRMZM2G108338 or GRMZM2G118183 or GRMZM2G351023 or GRMZM2G118183 or GRMZM2G069523 or GRMZM2G118183 or GRMZM2G003692 or GRMZM2G118183 or GRMZM2G308463 or GRMZM2G118183 or GRMZM2G066840 or GRMZM2G118183 or GRMZM2G154007 or GRMZM2G118183 or GRMZM2G397055 or GRMZM2G118183 or GRMZM2G141799 or GRMZM2G118183 or ts2 or GRMZM2G118183 or GRMZM2G464885 or GRMZM2G118183 or GRMZM2G152981 or GRMZM2G118183 or GRMZM2G152975 or GRMZM2G118183 or GRMZM2G115442 or GRMZM2G118183 or adh1 or GRMZM2G118183 or GRMZM2G156739 or GRMZM2G416110 or GRMZM2G099696 or GRMZM2G416110 or GRMZM2G025243 or GRMZM2G416110 or GRMZM2G059361 or GRMZM2G416110 or GRMZM5G853065 or GRMZM2G416110 or GRMZM2G141256 or GRMZM2G416110 or GRMZM2G128577 or GRMZM2G416110 or GRMZM2G308351 or GRMZM2G416110 or GRMZM2G109743 or GRMZM2G416110 or GRMZM2G053958 or GRMZM2G416110 or GRMZM2G147191 or GRMZM2G416110 or GRMZM2G076981 or GRMZM2G416110 or GRMZM2G006119 or GRMZM2G416110 or GRMZM2G025885 or GRMZM2G416110 or GRMZM2G018037 or GRMZM2G416110 or GRMZM2G041694 or GRMZM2G416110 or sca1 or GRMZM2G416110 or gpm720 or GRMZM2G416110 or GRMZM2G043602 or GRMZM2G416110 or GRMZM2G128146 or GRMZM2G416110 or gl8 or GRMZM2G416110 or fdh1 or GRMZM2G416110 or adh2 or GRMZM2G416110 or GRMZM2G047800 or GRMZM2G416110 or GRMZM2G087323 or GRMZM2G416110 or GRMZM2G149272 or GRMZM2G416110 or GRMZM2G005107 or GRMZM2G416110 or GRMZM2G065171 or GRMZM2G416110 or GRMZM2G108338 or GRMZM2G416110 or GRMZM2G351023 or GRMZM2G416110 or GRMZM2G069523 or GRMZM2G416110 or GRMZM2G003692 or GRMZM2G416110 or GRMZM2G308463 or GRMZM2G416110 or GRMZM2G066840 or GRMZM2G416110 or GRMZM2G154007 or GRMZM2G416110 or GRMZM2G397055 or GRMZM2G416110 or GRMZM2G141799 or GRMZM2G416110 or ts2 or GRMZM2G416110 or GRMZM2G464885 or GRMZM2G416110 or GRMZM2G152981 or GRMZM2G416110 or GRMZM2G152975 or GRMZM2G416110 or GRMZM2G115442 or GRMZM2G416110 or adh1 or GRMZM2G416110 or GRMZM2G156739 or GRMZM2G099696 or GRMZM2G025243 or GRMZM2G099696 or GRMZM2G059361 or GRMZM2G099696 or GRMZM5G853065 or GRMZM2G099696 or GRMZM2G141256 or GRMZM2G099696 or GRMZM2G128577 or GRMZM2G099696 or GRMZM2G308351 or GRMZM2G099696 or GRMZM2G109743 or GRMZM2G099696 or GRMZM2G053958 or GRMZM2G099696 or GRMZM2G147191 or GRMZM2G099696 or GRMZM2G076981 or GRMZM2G099696 or GRMZM2G006119 or GRMZM2G099696 or GRMZM2G025885 or GRMZM2G099696 or GRMZM2G018037 or GRMZM2G099696 or GRMZM2G041694 or GRMZM2G099696 or sca1 or GRMZM2G099696 or gpm720 or GRMZM2G099696 or GRMZM2G043602 or GRMZM2G099696 or GRMZM2G128146 or GRMZM2G099696 or gl8 or GRMZM2G099696 or fdh1 or GRMZM2G099696 or adh2 or GRMZM2G099696 or GRMZM2G047800 or GRMZM2G099696 or GRMZM2G087323 or GRMZM2G099696 or GRMZM2G149272 or GRMZM2G099696 or GRMZM2G005107 or GRMZM2G099696 or GRMZM2G065171 or GRMZM2G099696 or GRMZM2G108338 or GRMZM2G099696 or GRMZM2G351023 or GRMZM2G099696 or GRMZM2G069523 or GRMZM2G099696 or GRMZM2G003692 or GRMZM2G099696 or GRMZM2G308463 or GRMZM2G099696 or GRMZM2G066840 or GRMZM2G099696 or GRMZM2G154007 or GRMZM2G099696 or GRMZM2G397055 or GRMZM2G099696 or GRMZM2G141799 or GRMZM2G099696 or ts2 or GRMZM2G099696 or GRMZM2G464885 or GRMZM2G099696 or GRMZM2G152981 or GRMZM2G099696 or GRMZM2G152975 or GRMZM2G099696 or GRMZM2G115442 or GRMZM2G099696 or adh1 or GRMZM2G099696 or GRMZM2G156739 or GRMZM2G025243 or GRMZM2G059361 or GRMZM2G025243 or GRMZM5G853065 or GRMZM2G025243 or GRMZM2G141256 or GRMZM2G025243 or GRMZM2G128577 or GRMZM2G025243 or GRMZM2G308351 or GRMZM2G025243 or GRMZM2G109743 or GRMZM2G025243 or GRMZM2G053958 or GRMZM2G025243 or GRMZM2G147191 or GRMZM2G025243 or GRMZM2G076981 or GRMZM2G025243 or GRMZM2G006119 or GRMZM2G025243 or GRMZM2G025885 or GRMZM2G025243 or GRMZM2G018037 or GRMZM2G025243 or GRMZM2G041694 or GRMZM2G025243 or sca1 or GRMZM2G025243 or gpm720 or GRMZM2G025243 or GRMZM2G043602 or GRMZM2G025243 or GRMZM2G128146 or GRMZM2G025243 or gl8 or GRMZM2G025243 or fdh1 or GRMZM2G025243 or adh2 or GRMZM2G025243 or GRMZM2G047800 or GRMZM2G025243 or GRMZM2G087323 or GRMZM2G025243 or GRMZM2G149272 or GRMZM2G025243 or GRMZM2G005107 or GRMZM2G025243 or GRMZM2G065171 or GRMZM2G025243 or GRMZM2G108338 or GRMZM2G025243 or GRMZM2G351023 or GRMZM2G025243 or GRMZM2G069523 or GRMZM2G025243 or GRMZM2G003692 or GRMZM2G025243 or GRMZM2G308463 or GRMZM2G025243 or GRMZM2G066840 or GRMZM2G025243 or GRMZM2G154007 or GRMZM2G025243 or GRMZM2G397055 or GRMZM2G025243 or GRMZM2G141799 or GRMZM2G025243 or ts2 or GRMZM2G025243 or GRMZM2G464885 or GRMZM2G025243 or GRMZM2G152981 or GRMZM2G025243 or GRMZM2G152975 or GRMZM2G025243 or GRMZM2G115442 or GRMZM2G025243 or adh1 or GRMZM2G025243 or GRMZM2G156739 or GRMZM2G059361 or GRMZM5G853065 or GRMZM2G059361 or GRMZM2G141256 or GRMZM2G059361 or GRMZM2G128577 or GRMZM2G059361 or GRMZM2G308351 or GRMZM2G059361 or GRMZM2G109743 or GRMZM2G059361 or GRMZM2G053958 or GRMZM2G059361 or GRMZM2G147191 or GRMZM2G059361 or GRMZM2G076981 or GRMZM2G059361 or GRMZM2G006119 or GRMZM2G059361 or GRMZM2G025885 or GRMZM2G059361 or GRMZM2G018037 or GRMZM2G059361 or GRMZM2G041694 or GRMZM2G059361 or sca1 or GRMZM2G059361 or gpm720 or GRMZM2G059361 or GRMZM2G043602 or GRMZM2G059361 or GRMZM2G128146 or GRMZM2G059361 or gl8 or GRMZM2G059361 or fdh1 or GRMZM2G059361 or adh2 or GRMZM2G059361 or GRMZM2G047800 or GRMZM2G059361 or GRMZM2G087323 or GRMZM2G059361 or GRMZM2G149272 or GRMZM2G059361 or GRMZM2G005107 or GRMZM2G059361 or GRMZM2G065171 or GRMZM2G059361 or GRMZM2G108338 or GRMZM2G059361 or GRMZM2G351023 or GRMZM2G059361 or GRMZM2G069523 or GRMZM2G059361 or GRMZM2G003692 or GRMZM2G059361 or GRMZM2G308463 or GRMZM2G059361 or GRMZM2G066840 or GRMZM2G059361 or GRMZM2G154007 or GRMZM2G059361 or GRMZM2G397055 or GRMZM2G059361 or GRMZM2G141799 or GRMZM2G059361 or ts2 or GRMZM2G059361 or GRMZM2G464885 or GRMZM2G059361 or GRMZM2G152981 or GRMZM2G059361 or GRMZM2G152975 or GRMZM2G059361 or GRMZM2G115442 or GRMZM2G059361 or adh1 or GRMZM2G059361 or GRMZM2G156739 or GRMZM5G853065 or GRMZM2G141256 or GRMZM5G853065 or GRMZM2G128577 or GRMZM5G853065 or GRMZM2G308351 or GRMZM5G853065 or GRMZM2G109743 or GRMZM5G853065 or GRMZM2G053958 or GRMZM5G853065 or GRMZM2G147191 or GRMZM5G853065 or GRMZM2G076981 or GRMZM5G853065 or GRMZM2G006119 or GRMZM5G853065 or GRMZM2G025885 or GRMZM5G853065 or GRMZM2G018037 or GRMZM5G853065 or GRMZM2G041694 or GRMZM5G853065 or sca1 or GRMZM5G853065 or gpm720 or GRMZM5G853065 or GRMZM2G043602 or GRMZM5G853065 or GRMZM2G128146 or GRMZM5G853065 or gl8 or GRMZM5G853065 or fdh1 or GRMZM5G853065 or adh2 or GRMZM5G853065 or GRMZM2G047800 or GRMZM5G853065 or GRMZM2G087323 or GRMZM5G853065 or GRMZM2G149272 or GRMZM5G853065 or GRMZM2G005107 or GRMZM5G853065 or GRMZM2G065171 or GRMZM5G853065 or GRMZM2G108338 or GRMZM5G853065 or GRMZM2G351023 or GRMZM5G853065 or GRMZM2G069523 or GRMZM5G853065 or GRMZM2G003692 or GRMZM5G853065 or GRMZM2G308463 or GRMZM5G853065 or GRMZM2G066840 or GRMZM5G853065 or GRMZM2G154007 or GRMZM5G853065 or GRMZM2G397055 or GRMZM5G853065 or GRMZM2G141799 or GRMZM5G853065 or ts2 or GRMZM5G853065 or GRMZM2G464885 or GRMZM5G853065 or GRMZM2G152981 or GRMZM5G853065 or GRMZM2G152975 or GRMZM5G853065 or GRMZM2G115442 or GRMZM5G853065 or adh1 or GRMZM5G853065 or GRMZM2G156739 or GRMZM2G141256 or GRMZM2G128577 or GRMZM2G141256 or GRMZM2G308351 or GRMZM2G141256 or

(continued) GRMZM2G109743 or GRMZM2G141256 or GRMZM2G053958 or GRMZM2G141256 or GRMZM2G147191 or GRMZM2G141256 or GRMZM2G076981 or GRMZM2G141256 or GRMZM2G006119 or GRMZM2G141256 or GRMZM2G025885 or GRMZM2G141256 or GRMZM2G018037 or GRMZM2G141256 or GRMZM2G041694 or GRMZM2G141256 or sca1 or GRMZM2G141256 or gpm720 or GRMZM2G141256 or GRMZM2G043602 or GRMZM2G141256 or GRMZM2G128146 or GRMZM2G141256 or gl8 or GRMZM2G141256 or fdh1 or GRMZM2G141256 or adh2 or GRMZM2G141256 or GRMZM2G047800 or GRMZM2G141256 or GRMZM2G087323 or GRMZM2G141256 or GRMZM2G149272 or GRMZM2G141256 or GRMZM2G005107 or GRMZM2G141256 or GRMZM2G065171 or GRMZM2G141256 or GRMZM2G108338 or GRMZM2G141256 or GRMZM2G351023 or GRMZM2G141256 or GRMZM2G069523 or GRMZM2G141256 or GRMZM2G003692 or GRMZM2G141256 or GRMZM2G308463 or GRMZM2G141256 or GRMZM2G066840 or GRMZM2G141256 or GRMZM2G154007 or GRMZM2G141256 or GRMZM2G397055 or GRMZM2G141256 or GRMZM2G141799 or GRMZM2G141256 or ts2 or GRMZM2G141256

3106. (fwd) (MR00467[c]_FWD)
   D,L-malic semialdehyde + H2O + NADP -> (S)-Malate + H+ + NADPH  (cytosol)
   Genes: GRMZM2G103546 or GRMZM2G155502 or GRMZM2G103546 or GRMZM2G169458 or GRMZM2G103546 or GRMZM2G060800 or GRMZM2G103546 or GRMZM2G118800 or GRMZM2G155502 or GRMZM2G169458 or GRMZM2G155502 or GRMZM2G060800 or GRMZM2G155502 or GRMZM2G118800 or GRMZM2G169458 or GRMZM2G060800 or GRMZM2G169458 or GRMZM2G118800 or GRMZM2G060800 or GRMZM2G118800

3107. (rev) (MR00467[c]_REV)
   (S)-Malate + H+ + NADPH -> D,L-malic semialdehyde + H2O + NADP  (cytosol)
   Genes: GRMZM2G103546 or GRMZM2G155502 or GRMZM2G103546 or GRMZM2G169458 or GRMZM2G103546 or GRMZM2G060800 or GRMZM2G103546 or GRMZM2G118800 or GRMZM2G155502 or GRMZM2G169458 or GRMZM2G155502 or GRMZM2G060800 or GRMZM2G155502 or GRMZM2G118800 or GRMZM2G169458 or GRMZM2G060800 or GRMZM2G169458 or GRMZM2G118800 or GRMZM2G060800 or GRMZM2G118800

3108. (fwd) (MR00467[d]_FWD)
   D,L-malic semialdehyde + H2O + NADP -> (S)-Malate + H+ + NADPH  (d)
   Genes: GRMZM2G103546 or GRMZM2G155502 or GRMZM2G103546 or GRMZM2G169458 or GRMZM2G103546 or GRMZM2G060800 or GRMZM2G103546 or GRMZM2G118800 or GRMZM2G155502 or GRMZM2G169458 or GRMZM2G155502 or GRMZM2G060800 or GRMZM2G155502 or GRMZM2G118800 or GRMZM2G169458 or GRMZM2G060800 or GRMZM2G169458 or GRMZM2G118800 or GRMZM2G060800 or GRMZM2G118800

3109. (rev) (MR00467[d]_REV)
   (S)-Malate + H+ + NADPH -> D,L-malic semialdehyde + H2O + NADP  (d)
   Genes: GRMZM2G103546 or GRMZM2G155502 or GRMZM2G103546 or GRMZM2G169458 or GRMZM2G103546 or GRMZM2G060800 or GRMZM2G103546 or GRMZM2G118800 or GRMZM2G155502 or GRMZM2G169458 or GRMZM2G155502 or GRMZM2G060800 or GRMZM2G155502 or GRMZM2G118800 or GRMZM2G169458 or GRMZM2G060800 or GRMZM2G169458 or GRMZM2G118800 or GRMZM2G060800 or GRMZM2G118800

3110. (fwd) (MR00488[p]_FWD)
   Dimethylallyl Diphosphate + 2'-Hydroxygenistein -> 2,3-Dehydrokievitone + Diphosphate  (compartment p)
   Genes: GRMZM2G393014 or GRMZM2G415751 or GRMZM2G393014 or GRMZM2G164645 or GRMZM2G393014 or fps1 or GRMZM2G393014 or GRMZM2G147721 or GRMZM2G393014 or GRMZM2G079836 or GRMZM2G393014 or GRMZM2G163809 or GRMZM2G393014 or GRMZM2G014508 or GRMZM2G393014 or GRMZM2G483889 or GRMZM2G393014 or GRMZM2G001097 or GRMZM2G393014 or GRMZM2G115077 or GRMZM2G393014 or GRMZM2G080497 or GRMZM2G393014 or GRMZM2G179733 or GRMZM2G393014 or GRMZM2G098569 or GRMZM2G393014 or GRMZM2G314707 or GRMZM2G393014 or GRMZM2G112728 or GRMZM2G393014 or GRMZM2G097283 or GRMZM2G415751 or GRMZM2G164645 or GRMZM2G415751 or fps1 or GRMZM2G415751 or GRMZM2G147721 or GRMZM2G415751 or GRMZM2G079836 or GRMZM2G415751 or GRMZM2G163809 or GRMZM2G415751 or GRMZM2G014508 or GRMZM2G415751 or GRMZM2G483889 or GRMZM2G415751 or GRMZM2G001097 or GRMZM2G415751 or GRMZM2G115077 or GRMZM2G415751 or GRMZM2G080497 or GRMZM2G415751 or GRMZM2G179733 or GRMZM2G415751 or GRMZM2G098569 or GRMZM2G415751 or GRMZM2G314707 or GRMZM2G415751 or GRMZM2G112728 or GRMZM2G415751 or GRMZM2G097283 or GRMZM2G164645 or fps1 or GRMZM2G164645 or GRMZM2G147721 or GRMZM2G164645 or GRMZM2G079836 or GRMZM2G164645 or GRMZM2G163809 or GRMZM2G164645 or GRMZM2G014508 or GRMZM2G164645 or GRMZM2G483889 or GRMZM2G164645 or GRMZM2G001097 or GRMZM2G164645 or GRMZM2G115077 or GRMZM2G164645 or GRMZM2G080497 or GRMZM2G164645 or GRMZM2G179733 or GRMZM2G164645 or GRMZM2G098569 or GRMZM2G164645 or GRMZM2G314707 or GRMZM2G164645 or GRMZM2G112728 or GRMZM2G164645 or GRMZM2G097283 or fps1 or GRMZM2G147721 or fps1 or GRMZM2G079836 or fps1 or GRMZM2G163809 or fps1 or GRMZM2G014508 or fps1 or GRMZM2G483889 or fps1 or GRMZM2G001097 or fps1 or GRMZM2G115077 or fps1 or GRMZM2G080497 or fps1 or GRMZM2G179733 or fps1 or GRMZM2G098569 or fps1 or GRMZM2G314707 or fps1 or GRMZM2G112728 or fps1 or GRMZM2G097283 or GRMZM2G147721 or GRMZM2G079836 or GRMZM2G147721 or GRMZM2G163809 or GRMZM2G147721 or GRMZM2G014508 or GRMZM2G147721 or GRMZM2G483889 or GRMZM2G147721 or GRMZM2G001097 or GRMZM2G147721 or GRMZM2G115077 or GRMZM2G147721 or GRMZM2G080497 or GRMZM2G147721 or GRMZM2G179733 or GRMZM2G147721 or GRMZM2G098569 or GRMZM2G147721 or GRMZM2G314707 or GRMZM2G147721 or GRMZM2G112728 or GRMZM2G147721 or GRMZM2G097283 or GRMZM2G079836 or GRMZM2G163809 or GRMZM2G079836 or GRMZM2G014508 or GRMZM2G079836 or GRMZM2G483889 or GRMZM2G079836 or GRMZM2G001097 or GRMZM2G079836 or GRMZM2G115077 or GRMZM2G079836 or GRMZM2G080497 or GRMZM2G079836 or GRMZM2G179733 or GRMZM2G079836 or GRMZM2G098569 or GRMZM2G079836 or GRMZM2G314707 or GRMZM2G079836 or GRMZM2G112728 or GRMZM2G079836 or GRMZM2G097283 or GRMZM2G163809 or GRMZM2G014508 or GRMZM2G163809 or GRMZM2G483889 or GRMZM2G163809 or GRMZM2G001097 or GRMZM2G163809 or GRMZM2G115077 or GRMZM2G163809 or GRMZM2G080497 or GRMZM2G163809 or GRMZM2G179733 or GRMZM2G163809 or GRMZM2G098569 or GRMZM2G163809 or GRMZM2G314707 or GRMZM2G163809 or GRMZM2G112728 or GRMZM2G163809 or GRMZM2G097283 or GRMZM2G014508 or GRMZM2G483889 or GRMZM2G014508 or GRMZM2G001097 or GRMZM2G014508 or GRMZM2G115077 or GRMZM2G014508 or GRMZM2G080497 or GRMZM2G014508 or GRMZM2G179733 or GRMZM2G014508 or GRMZM2G098569 or GRMZM2G014508 or GRMZM2G314707 or GRMZM2G014508 or GRMZM2G112728 or GRMZM2G014508 or GRMZM2G097283 or GRMZM2G483889 or GRMZM2G001097 or GRMZM2G483889 or GRMZM2G115077 or GRMZM2G483889 or GRMZM2G080497 or GRMZM2G483889 or GRMZM2G179733 or GRMZM2G483889 or GRMZM2G098569 or GRMZM2G483889 or GRMZM2G314707 or GRMZM2G483889 or GRMZM2G112728 or GRMZM2G483889 or GRMZM2G097283 or GRMZM2G001097 or GRMZM2G115077 or GRMZM2G001097 or GRMZM2G080497 or GRMZM2G001097 or GRMZM2G179733 or GRMZM2G001097 or GRMZM2G098569 or GRMZM2G001097 or GRMZM2G314707 or GRMZM2G001097 or GRMZM2G112728 or GRMZM2G001097 or GRMZM2G097283 or GRMZM2G115077 or GRMZM2G080497 or GRMZM2G115077 or GRMZM2G179733 or GRMZM2G115077 or GRMZM2G098569 or GRMZM2G115077 or GRMZM2G314707 or GRMZM2G115077 or GRMZM2G112728 or GRMZM2G115077 or GRMZM2G097283 or GRMZM2G080497 or GRMZM2G179733 or GRMZM2G080497 or GRMZM2G098569 or GRMZM2G080497 or GRMZM2G314707 or GRMZM2G080497 or GRMZM2G112728 or GRMZM2G080497 or GRMZM2G097283 or GRMZM2G179733 or GRMZM2G098569 or GRMZM2G179733 or GRMZM2G314707 or GRMZM2G179733 or GRMZM2G112728 or GRMZM2G179733 or GRMZM2G097283 or GRMZM2G098569 or GRMZM2G314707 or GRMZM2G098569 or GRMZM2G112728 or GRMZM2G098569 or GRMZM2G097283 or GRMZM2G314707 or GRMZM2G112728 or GRMZM2G314707 or GRMZM2G097283 or GRMZM2G112728 or GRMZM2G097283